Pathway: Styrene degradation - Pseudomonas fluorescens Pf0-1
KEGG pathway pfo00643
Organism: Pseudomonas fluorescens Pf0-1 (Prokaryotes > Bacteria > other Gammaproteobacteria > Pseudomonas)
Derived from the reference map by orthology, which does not show that the pathway is active here.
Class: Metabolism > Xenobiotics biodegradation and metabolism

Reactions:
- Homogentisate => 4-Maleylacetoacetate. Homogentisate + Oxygen <=> 4-Maleylacetoacetate (R02519, EC 1.13.11.5). Catalysed by homogentisate 1,2-dioxygenase: Pfl01_0910.
- 4-Maleylacetoacetate <=> 4-Fumarylacetoacetate (R03181, EC 5.2.1.2). Catalysed by maleylacetoacetate isomerase: Pfl01_0912.
- 4-Fumarylacetoacetate => Fumarate + Acetoacetate. Acetoacetate + Fumarate <=> 4-Fumarylacetoacetate + H2O (R01364, EC 3.7.1.2). Catalysed by fumarylacetoacetase: Pfl01_0911.
- Acrylic acid => Propenoyl-CoA. Acetyl-CoA + Acrylic acid <=> Acetate + Propenoyl-CoA (R05509, EC 2.8.3.12). Catalysed by glutaconate CoA-transferase, subunit A: Pfl01_1267; glutaconate CoA-transferase, subunit B: Pfl01_1268.
- Acrylamide => Acrylic acid. Acrylic acid + Ammonia <=> Acrylamide + H2O (R05551, EC 3.5.1.4). Catalysed by amidase: Pfl01_3257, Pfl01_1293, Pfl01_4304.
- 2-Phenylacetamide => Phenylacetic acid. 2-Phenylacetamide + H2O <=> Phenylacetic acid + Ammonia (R02540, EC 3.5.1.4). Catalysed by amidase: Pfl01_3257, Pfl01_1293, Pfl01_4304.
- Phenylacetonitrile => Phenylacetic acid. Phenylacetonitrile + 2 H2O <=> Phenylacetic acid + Ammonia (R07855, EC 3.5.5.1). Catalysed by nitrilase: Pfl01_2571.
